Path2Models BMID000000141495: genome-scale metabolic model of Bifidobacterium animalis subsp. lactis (strain BB-12)
Generated automatically from KEGG and MetaCyc with the SuBliMinaL Toolbox for the Path2Models project (PMID 24180668). The file also holds 652 placeholder transport steps without genes, one for each metabolite, which are not listed.

The model has 580 reactions, 1246 metabolites and 316 genes. Metabolites by compartment: intracellular 607, extracellular 606, biomass 33.
The model assigns no subsystems; reactions are grouped by the KEGG pathway of their KEGG reaction, so a group may be only a fragment of its pathway. Arrows are two-way because the pipeline did not curate directions.

Subsystems (reactions, genes):
- Purine metabolism: 64, 42
- Fatty acid biosynthesis: 44, 7
- Pyrimidine metabolism: 32, 33
- Cysteine and methionine metabolism: 28, 21
- Phenylalanine, tyrosine and tryptophan biosynthesis: 27, 16
- Glycolysis / Gluconeogenesis: 25, 21
- Starch and sucrose metabolism: 24, 24
- Pyruvate metabolism: 23, 16
- Citrate cycle (TCA cycle): 23, 12
- Arginine and proline metabolism: 22, 15
- Amino sugar and nucleotide sugar metabolism: 21, 18
- Alanine, aspartate and glutamate metabolism: 21, 19
- Aminoacyl-tRNA biosynthesis: 20, 21
- One carbon pool by folate: 19, 9
- Glycine, serine and threonine metabolism: 18, 21
- Galactose metabolism: 18, 12
- Carbon fixation pathways in prokaryotes: 18, 20
- Valine, leucine and isoleucine biosynthesis: 17, 8
- Carbon fixation in photosynthetic organisms: 15, 11
- Pentose phosphate pathway: 15, 13
- Reactions with no subsystem: 14, 17
- Terpenoid backbone biosynthesis: 14, 9
- Lysine biosynthesis: 13, 13
- Peptidoglycan biosynthesis: 12, 9
- Pantothenate and CoA biosynthesis: 11, 10
- Folate biosynthesis: 11, 3
- Nicotinate and nicotinamide metabolism: 11, 10
- Methane metabolism: 10, 15
- Valine, leucine and isoleucine degradation: 10, 3
- Histidine metabolism: 9, 9
- Thiamine metabolism: 9, 5
- Vitamin B6 metabolism: 9, 5
- Fructose and mannose metabolism: 7, 6
- Propanoate metabolism: 7, 9
- Glyoxylate and dicarboxylate metabolism: 7, 7
- Pentose and glucuronate interconversions: 7, 7
- Biosynthesis of unsaturated fatty acids: 7, 6
- Butanoate metabolism: 7, 8
- Glycerophospholipid metabolism: 7, 6
- Glutathione metabolism: 6, 5
- Nitrogen metabolism: 6, 7
- D-Glutamine and D-glutamate metabolism: 6, 9
- Selenocompound metabolism: 6, 7
- Inositol phosphate metabolism: 5, 3
- Phenylalanine metabolism: 5, 3
- Cyanoamino acid metabolism: 5, 2
- Streptomycin biosynthesis: 5, 5
- C5-Branched dibasic acid metabolism: 4, 5
- Tyrosine metabolism: 4, 3
- Taurine and hypotaurine metabolism: 4, 7
- Glucosinolate biosynthesis: 3, 2
- Ubiquinone and other terpenoid-quinone biosynthesis: 3, 3
- Sphingolipid metabolism: 3, 4
- Chloroalkane and chloroalkene degradation: 3, 2
- Riboflavin metabolism: 3, 1
- Porphyrin and chlorophyll metabolism: 3, 3
- Ascorbate and aldarate metabolism: 2, 2
- Fatty acid degradation: 2, 5
- Novobiocin biosynthesis: 2, 3
- Isoquinoline alkaloid biosynthesis: 2, 2
- Tropane, piperidine and pyridine alkaloid biosynthesis: 2, 2
- Benzoate degradation: 2, 2
- D-Alanine metabolism: 2, 2
- Polyketide sugar unit biosynthesis: 2, 2
- Glycerolipid metabolism: 2, 3
- Naphthalene degradation: 2, 1
- Biotin metabolism: 2, 1
- Lipoic acid metabolism: 2, 1
- Primary bile acid biosynthesis: 2, 1
- Sulfur metabolism: 1, 1
- Dioxin degradation: 1, 1
- Xylene degradation: 1, 1
- Benzoxazinoid biosynthesis: 1, 1
- Biosynthesis of vancomycin group antibiotics: 1, 1
- Chlorocyclohexane and chlorobenzene degradation: 1, 1
- Fatty acid elongation: 1, 5
- Tetracycline biosynthesis: 1, 2
- Aflatoxin biosynthesis: 1, 2
- Zeatin biosynthesis: 1, 1
- Lipopolysaccharide biosynthesis: 1, 1
- Phosphonate and phosphinate metabolism: 1, 1
- Biosynthesis of siderophore group nonribosomal peptides: 1, 1
- Phenylpropanoid biosynthesis: 1, 2
- Biosynthesis of ansamycins: 1, 1

Biomass reaction BIOMASS_REACTION: glycine + L-tyrosine zwitterion + L-aspartate(1-) + L-lysinium(1+) + L-threonine zwitterion + L-isoleucine zwitterion + L-leucine zwitterion + L-valine zwitterion + L-argininium(1+) + L-asparagine zwitterion + glutamate(1-) + L-glutamine zwitterion + L-proline + L-histidine zwitterion + L-alanine zwitterion + L-serine + L-cysteine zwitterion + L-methionine zwitterion + L-phenylalanine + L-tryptophan zwitterion + AMP + GMP(3-) + CMP + UMP(2-) + dAMP + dGMP(2-) + dCMP(2-) + dTMP + glycogen + ATP => ADP + phosphate + biomass